Cell Envelope Biosynthesis in an organism or community that the file does not name
Subsystem of NP_bin_29_pep (JianfengLiu1/Biohydrogen_GEMs_iMeta), a genome-scale metabolic model of an organism or community that the file does not name. It holds 22 reactions and 11 genes.
The model file names no subsystems; reactions are grouped by the subsystem or pathway that their identifiers have in BiGG, VMH, KEGG or MetaCyc, so a group may be only a fragment of its pathway.

1. D-alanine-D-alanine ligase (reversible), EC 6.3.2.4
   2 D-Alanine + ATP ⇌ ADP + D-Alanyl-D-alanine + H+ + Phosphate  (cytosol)
   Genes: NP_bin_29_GM000794

2. UDP-N-acetylmuramoyl-L-alanyl-D-glutamyl-meso-2,6-diaminopimeloyl-D-alanyl-D-alanine synthetase, EC 6.3.2.10
   D-Alanyl-D-alanine + ATP + UDP-N-acetylmuramoyl-L-alanyl-D-gamma-glutamyl-meso-2,6-diaminopimelate → ADP + H+ + Phosphate + UDP-N-acetylmuramoyl-L-alanyl-D-glutamyl-meso-2,6-diaminopimeloyl-D-alanyl-D-alanine  (cytosol)
   Genes: NP_bin_29_GM000955

3. Phospho-N-acetylmuramoyl-pentapeptide-transferase (meso-2,6-diaminopimelate), EC 2.7.8.13
   Undecaprenyl phosphate + UDP-N-acetylmuramoyl-L-alanyl-D-glutamyl-meso-2,6-diaminopimeloyl-D-alanyl-D-alanine → Undecaprenyl-diphospho-N-acetylmuramoyl-L-alanyl-D-glutamyl-meso-2,6-diaminopimeloyl-D-alanyl-D-alanine + UMP  (cytosol)
   Genes: NP_bin_29_GM000954

4. UDP-N-acetylglucosamine-N-acetylmuramyl-(pentapeptide)pyrophosphoryl-undecaprenol N-acetylglucosamine transferase, EC 2.4.1.227
   UDP-N-acetyl-D-glucosamine + Undecaprenyl-diphospho-N-acetylmuramoyl-L-alanyl-D-glutamyl-meso-2,6-diaminopimeloyl-D-alanyl-D-alanine → H+ + Undecaprenyl-diphospho-N-acetylmuramoyl-(N-acetylglucosamine)-L-ala-D-glu-meso-2,6-diaminopimeloyl-D-ala-D-ala + UDP  (cytosol)
   Genes: NP_bin_29_GM000623

5. Fatty-acid-CoA thioesterase (octadecenoate)
   H2O + Octadecenoyl-CoA (n-C18:1CoA) → CoA + H+ + Octadecenoate (n-C18:1)  (cytosol)

6. Fatty-acid-CoA thioesterase (hexanoate)
   H2O + Hexanoyl-CoA (n-C6:0CoA) → CoA + H+ + Hexanoate (n-C6:0)  (cytosol)

7. Fatty-acid-CoA ligase (dodecanoate transport via vectoral Co-A coupling)
   ATP [cytosol] + CoA [cytosol] + Dodecanoate (n-C12:0) [periplasm] + H+ [periplasm] → AMP [cytosol] + Dodecanoyl-CoA (n-C12:0CoA) [cytosol] + H+ [cytosol] + Diphosphate [cytosol]

8. Fatty-acid-CoA thioesterase (dodecanoate), EC 3.1.2.2
   Dodecanoyl-CoA (n-C12:0CoA) + H2O → CoA + Dodecanoate (n-C12:0) + H+  (cytosol)

9. Acyl-[acyl-carrier-protein] synthetase  (n-C12:0), EC 6.2.1.
   Acyl carrier protein + ATP + Dodecanoate (n-C12:0) → AMP + Dodecanoyl-ACP (n-C12:0ACP) + Diphosphate  (cytosol)

10. Fatty-acid-CoA ligase (hexadecenoate transport via vectoral Co-A coupling)
   ATP [cytosol] + CoA [cytosol] + H+ [periplasm] + Hexadecenoate (n-C16:1) [periplasm] → AMP [cytosol] + H+ [cytosol] + Hexadecenoyl-CoA (n-C16:1CoA) [cytosol] + Diphosphate [cytosol]

11. Fatty-acid-CoA thioesterase (hexadecenoate)
   H2O + Hexadecenoyl-CoA (n-C16:1CoA) → CoA + H+ + Hexadecenoate (n-C16:1)  (cytosol)

12. Acyl-[acyl-carrier-protein] synthetase  (n-C16:1)
   Acyl carrier protein + ATP + Hexadecenoate (n-C16:1) → AMP + Cis-hexadec-9-enoyl-[acyl-carrier protein] (n-C16:1) + Diphosphate  (cytosol)

13. Glucosamine-1-phosphate N-acetyltransferase, EC 2.3.1.157, 2.3.1.4
   Acetyl-CoA + D-Glucosamine 1-phosphate → N-Acetyl-D-glucosamine 1-phosphate + CoA + H+  (cytosol)
   Genes: NP_bin_29_GM000868

14. UDP-N-acetylglucosamine diphosphorylase, EC 2.7.7.23
   N-Acetyl-D-glucosamine 1-phosphate + H+ + UTP → Diphosphate + UDP-N-acetyl-D-glucosamine  (cytosol)
   Genes: NP_bin_29_GM000868

15. UDP-N-acetylglucosamine 1-carboxyvinyltransferase, EC 2.5.1.7
   Phosphoenolpyruvate + UDP-N-acetyl-D-glucosamine → Phosphate + UDP-N-acetyl-3-O-(1-carboxyvinyl)-D-glucosamine  (cytosol)
   Genes: NP_bin_29_GM000348 or NP_bin_29_GM000952

16. UDP-N-acetylenolpyruvoylglucosamine reductase, EC 1.3.1.98
   H+ + NADPH + UDP-N-acetyl-3-O-(1-carboxyvinyl)-D-glucosamine → NADP+ + UDP-N-acetylmuramate  (cytosol)
   Genes: NP_bin_29_GM000316

17. UDP-N-acetylmuramoyl-L-alanine synthetase, EC 6.3.2.8
   L-Alanine + ATP + UDP-N-acetylmuramate → ADP + H+ + Phosphate + UDP-N-acetylmuramoyl-L-alanine  (cytosol)
   Genes: NP_bin_29_GM001509

18. UDP-N-acetylmuramoyl-L-alanyl-D-glutamate synthetase, EC 6.3.2.9
   ATP + D-Glutamate + UDP-N-acetylmuramoyl-L-alanine → ADP + H+ + Phosphate + UDP-N-acetylmuramoyl-L-alanyl-D-glutamate  (cytosol)
   Genes: NP_bin_29_GM000040

19. UDP-N-acetylmuramoyl-L-alanyl-D-glutamyl-meso-2,6-diaminopimelate synthetase, EC 6.3.2.13
   Meso-2,6-Diaminoheptanedioate + ATP + UDP-N-acetylmuramoyl-L-alanyl-D-glutamate → ADP + H+ + Phosphate + UDP-N-acetylmuramoyl-L-alanyl-D-gamma-glutamyl-meso-2,6-diaminopimelate  (cytosol)

20. Phosphoglucosamine mutase, EC 5.4.2.10
   D-Glucosamine 1-phosphate ⇌ D-Glucosamine 6-phosphate  (cytosol)

21. Undecaprenyl-diphosphatase
   H2O + Undecaprenyl diphosphate → H+ + Phosphate + Undecaprenyl phosphate  (cytosol)
   Genes: NP_bin_29_GM001359

22. Undecaprenyl-diphosphatase (periplasm)
   H2O + Undecaprenyl diphosphate → H+ + Phosphate + Undecaprenyl phosphate  (extracellular space)
   Genes: NP_bin_29_GM001359